One subsystem of AGORA 1.03 Brochothrix thermosphacta DSM 20171 = FSL F6-1036, a genome-scale metabolic model of Brochothrix thermosphacta DSM 20171 = FSL F6-1036: 10 reactions and 6 genes.

reaction | equation | compartment | EC | gene rule | PMID
Aconitase | Citrate ⇌ Isocitrate | cytosol | 4.2.1.3 | g.240107.CDS.2034 and unknown genes | -
aconitase (half-reaction B, Isocitrate hydro-lyase) | cis-Aconitate + H2O ⇌ Isocitrate | cytosol | 4.2.1.3 | g.240107.CDS.2034 and unknown gene | -
aconitase (half-reaction A, Citrate hydro-lyase) | Citrate ⇌ cis-Aconitate + H2O | cytosol | 4.2.1.3 | unknown gene and g.240107.CDS.2034 | -
fumarate reductase | Fumarate + Menaquinol 8 → Menaquinone 8 + Succinate | cytosol | - | - | -
fumarate reductase | 2-Demethylmenaquinol 8 + Fumarate → 2-Demethylmenaquinone 8 + Succinate | cytosol | 1.3.99.1 | - | -
fumarate reductase | Fumarate + Ubiquinol-8 → Ubiquinone-8 + Succinate | cytosol | - | - | -
Fumarase | Fumarate + H2O ⇌ (S)-malate(2-) | cytosol | 4.2.1.2 | g.240107.CDS.617 | -
malic enzyme (NAD) | (S)-malate(2-) + NAD+ → CO2 + NADH + pyruvate | cytosol | 1.1.1.38, 1.1.1.39 | g.240107.CDS.628 | -
Oxaloacetate synthase, reversible | Citrate + CoA + H+ ⇌ Acetyl-CoA + H2O + Oxaloacetate | cytosol | - | g.240107.CDS.635 or g.240107.CDS.726 | -
ITP oxaloacetate carboxy lyase adding ITP phosphoenolpyruvate forming, irreversible | ITP(3-) + Oxaloacetate → CO2 + IDP(3-) + Phosphoenolpyruvate | cytosol | - | g.240107.CDS.592 | -

Subsystem: Citric acid cycle